De Novo Triacylglycerol Biosynthesis TG(22:0/20:4(8Z,11Z,14Z,17Z)/22:0) (PW136016)

Organism: Mus musculus
Category: Metabolic
Propagated by homology from PW020859

Summary:
A triglyceride (TG, triacylglycerol, TAG, or triacylglyceride) is an ester derived from glycerol and three fatty acids. Triglycerides are the main constituents of body fat in humans and other animals, as well as vegetable fat. They are also present in the blood to enable the bidirectional transference of adipose fat and blood glucose from the liver, and are a major component of human skin oils. (Wikipedia) De novo biosynthesis of triglycerides is also known as the phosphatidic acid pathway, and it is mainly associated with the liver and adipose tissue. All membrane-localized enzymes are coloured dark green in the image. First, dihydroxyacetone phosphate (or glycerone phosphate) from glycolysis is used by the cytosolic enzyme glycerol-3-phosphate dehydrogenase [NAD(+)] to synthesize sn-glycerol 3-phosphate. Second, the mitochondrial outer membrane enzyme glycerol-3-phosphate acyltransferase esterifies an acyl-group to the sn-1 position of sn-glycerol 3-phosphate to form 1-acyl-sn-glycerol 3-phosphate (lysophosphatidic acid or LPA). The next three steps are localized to the endoplasmic reticulum membrane. The enzyme 1-acyl-sn-glycerol-3-phosphate acyltransferase converts LPA into phosphatidic acid (1,2-diacyl-sn-glycerol 3-phosphate) by esterifying an acyl-group to the sn-2 position of the glycerol backbone. Next, magnesium-dependent phosphatidate phosphatase catalyzes the conversion of phosphatidic acid into diacylglycerol. Last, the enzyme diacylglycerol O-acyltransferase synthesizes triacylglycerol from diacylglycerol and a fatty acyl-CoA.

Proteins:
Glycerol-3-phosphate dehydrogenase [NAD(+)], cytoplasmic (Gpd1, P13707); Glycerol-3-phosphate dehydrogenase [NAD(+)], cytoplasmic (Gpd1, Q5DTS5); Glycerol-3-phosphate acyltransferase; 1-acyl-sn-glycerol-3-phosphate acyltransferase

Genes in the diagram:
Gpam, Agpat1, Lpin1, Dgat1

Metabolites:
Coenzyme A; DG(22:0/20:4(8Z,11Z,14Z,17Z)/0:0); Dihydroxyacetone phosphate; Docosanoyl-CoA; Eicosatetraenoyl-CoA; Glycerol 3-phosphate; Hydrogen Ion; LysoPA(22:0/0:0); NAD; NADH; PA(22:0/20:4(8Z,11Z,14Z,17Z)); Phosphate; TG(22:0/20:4(8Z,11Z,14Z,17Z)/22:0); Water

Reactions among these elements:
1. Dihydroxyacetone phosphate + NADH => Glycerol 3-phosphate + NAD; catalyst: Glycerol-3-phosphate dehydrogenase [NAD(+)], cytoplasmic (Gpd1)
2. Docosanoyl-CoA + Glycerol 3-phosphate => Coenzyme A + LysoPA(22:0/0:0); catalyst: Glycerol-3-phosphate acyltransferase (Gpam)
3. LysoPA(22:0/0:0) + Eicosatetraenoyl-CoA => Coenzyme A + PA(22:0/20:4(8Z,11Z,14Z,17Z)); catalyst: 1-Acyl-sn-glycerol-3-phosphate acyltransferase
4. PA(22:0/20:4(8Z,11Z,14Z,17Z)) + Water => DG(22:0/20:4(8Z,11Z,14Z,17Z)/0:0) + Phosphate; catalyst: Phosphatidate phosphatase
5. DG(22:0/20:4(8Z,11Z,14Z,17Z)/0:0) + Docosanoyl-CoA => TG(22:0/20:4(8Z,11Z,14Z,17Z)/22:0) + Coenzyme A; catalyst: Diacylglycerol O-acyltransferase